Pathway: Peptidoglycan biosynthesis - Wolbachia endosymbiont of Drosophila yakuba
KEGG pathway wey00550
Organism: Wolbachia endosymbiont of Drosophila yakuba (Prokaryotes > Bacteria > Alphaproteobacteria > Wolbachia)
Derived from the reference map by orthology, which does not show that the pathway is active here.
Class: Metabolism > Glycan biosynthesis and metabolism

Reactions
  UDP-N-acetyl-alpha-D-glucosamine => UDP-N-acetyl-3-(1-carboxyvinyl)-D-glucosamine. Phosphoenolpyruvate + UDP-N-acetyl-alpha-D-glucosamine <=> UDP-N-acetyl-3-(1-carboxyvinyl)-D-glucosamine + Orthophosphate (R00660, EC 2.5.1.7). Catalysed by UDP-N-acetylglucosamine 1-carboxyvinyltransferase: murA (wYak_08570).
  UDP-N-acetyl-3-(1-carboxyvinyl)-D-glucosamine => UDP-N-acetylmuramate. UDP-N-acetylmuramate + NAD+ <=> UDP-N-acetyl-3-(1-carboxyvinyl)-D-glucosamine + NADH + H+ (R03191, EC 1.3.1.98). Catalysed by UDP-N-acetylmuramate dehydrogenase: murB (wYak_10200).
  UDP-N-acetylmuramate => UDP-N-acetylmuramoyl-L-alanine. ATP + UDP-N-acetylmuramate + L-Alanine <=> ADP + Orthophosphate + UDP-N-acetylmuramoyl-L-alanine (R03193, EC 6.3.2.8). Catalysed by UDP-N-acetylmuramate--alanine ligase: murC (wYak_00660).
  UDP-N-acetylmuramoyl-L-alanine => UDP-N-acetylmuramoyl-L-alanyl-D-glutamate. ATP + UDP-N-acetylmuramoyl-L-alanine + D-Glutamate <=> ADP + Orthophosphate + UDP-N-acetylmuramoyl-L-alanyl-D-glutamate (R02783, EC 6.3.2.9). Catalysed by UDP-N-acetylmuramoylalanine--D-glutamate ligase: murD (wYak_05740).
  UDP-N-acetylmuramoyl-L-alanyl-gamma-D-glutamyl-L-lysine + D-Alanyl-D-alanine => UDPMurNAc(oyl-L-Ala-D-gamma-Glu-L-Lys-D-Ala-D-Ala). ATP + UDP-N-acetylmuramoyl-L-alanyl-gamma-D-glutamyl-L-lysine + D-Alanyl-D-alanine <=> ADP + Orthophosphate + UDPMurNAc(oyl-L-Ala-D-gamma-Glu-L-Lys-D-Ala-D-Ala) (R04573, EC 6.3.2.10). Catalysed by UDP-N-acetylmuramoyl-tripeptide--D-alanyl-D-alanine ligase: murF (wYak_08150).
  UDPMurNAc(oyl-L-Ala-D-gamma-Glu-L-Lys-D-Ala-D-Ala) + di-trans,poly-cis-Undecaprenyl phosphate => MurAc(oyl-L-Ala-D-gamma-Glu-L-Lys-D-Ala-D-Ala)-diphospho-undecaprenol. UDPMurNAc(oyl-L-Ala-D-gamma-Glu-L-Lys-D-Ala-D-Ala) + di-trans,poly-cis-Undecaprenyl phosphate <=> UMP + MurAc(oyl-L-Ala-D-gamma-Glu-L-Lys-D-Ala-D-Ala)-diphospho-undecaprenol (R05629, EC 2.7.8.13). Catalysed by phospho-N-acetylmuramoyl-pentapeptide-transferase: mraY (wYak_07900).
  MurAc(oyl-L-Ala-D-gamma-Glu-L-Lys-D-Ala-D-Ala)-diphospho-undecaprenol => Undecaprenyl-diphospho-N-acetylmuramoyl-(N-acetylglucosamine)-L-alanyl-gamma-D-glutamyl-L-lysyl-D-alanyl-D-alanine. MurAc(oyl-L-Ala-D-gamma-Glu-L-Lys-D-Ala-D-Ala)-diphospho-undecaprenol + UDP-N-acetyl-alpha-D-glucosamine <=> Undecaprenyl-diphospho-N-acetylmuramoyl-(N-acetylglucosamine)-L-alanyl-gamma-D-glutamyl-L-lysyl-D-alanyl-D-alanine + UDP (R05662, EC 2.4.1.227). Catalysed by UDP-N-acetylglucosamine--N-acetylmuramyl-(pentapeptide) pyrophosphoryl-undecaprenol N-acetylglucosamine transferase: murG (wYak_02100).
  UDP-N-acetylmuramoyl-L-alanyl-D-glutamate => UDP-N-acetylmuramoyl-L-alanyl-gamma-D-glutamyl-meso-2,6-diaminopimelate. ATP + UDP-N-acetylmuramoyl-L-alanyl-D-glutamate + meso-2,6-Diaminoheptanedioate <=> ADP + Orthophosphate + UDP-N-acetylmuramoyl-L-alanyl-gamma-D-glutamyl-meso-2,6-diaminopimelate (R02788, EC 6.3.2.13). Catalysed by UDP-N-acetylmuramoyl-L-alanyl-D-glutamate--2,6-diaminopimelate ligase: murE (wYak_06760).
  UDP-N-acetylmuramoyl-L-alanyl-gamma-D-glutamyl-meso-2,6-diaminopimelate + D-Alanyl-D-alanine => UDP-N-acetylmuramoyl-L-alanyl-D-glutamyl-6-carboxy-L-lysyl-D-alanyl-D-alanine. ATP + UDP-N-acetylmuramoyl-L-alanyl-gamma-D-glutamyl-meso-2,6-diaminopimelate + D-Alanyl-D-alanine <=> ADP + Orthophosphate + UDP-N-acetylmuramoyl-L-alanyl-D-glutamyl-6-carboxy-L-lysyl-D-alanyl-D-alanine (R04617, EC 6.3.2.10). Catalysed by UDP-N-acetylmuramoyl-tripeptide--D-alanyl-D-alanine ligase: murF.
  UDP-N-acetylmuramoyl-L-alanyl-D-glutamyl-6-carboxy-L-lysyl-D-alanyl-D-alanine + di-trans,poly-cis-Undecaprenyl phosphate => Undecaprenyl-diphospho-N-acetylmuramoyl-L-alanyl-D-glutamyl-meso-2,6-diaminopimeloyl-D-alanyl-D-alanine. UDP-N-acetylmuramoyl-L-alanyl-D-glutamyl-6-carboxy-L-lysyl-D-alanyl-D-alanine + di-trans,poly-cis-Undecaprenyl phosphate <=> UMP + Undecaprenyl-diphospho-N-acetylmuramoyl-L-alanyl-D-glutamyl-meso-2,6-diaminopimeloyl-D-alanyl-D-alanine (R05630, EC 2.7.8.13). Catalysed by phospho-N-acetylmuramoyl-pentapeptide-transferase: mraY.
  Undecaprenyl-diphospho-N-acetylmuramoyl-L-alanyl-D-glutamyl-meso-2,6-diaminopimeloyl-D-alanyl-D-alanine => Undecaprenyl-diphospho-N-acetylmuramoyl-(N-acetylglucosamine)-L-alanyl-D-glutamyl-meso-2,6-diaminopimeloyl-D-alanyl-D-alanine. Undecaprenyl-diphospho-N-acetylmuramoyl-L-alanyl-D-glutamyl-meso-2,6-diaminopimeloyl-D-alanyl-D-alanine + UDP-N-acetyl-alpha-D-glucosamine <=> Undecaprenyl-diphospho-N-acetylmuramoyl-(N-acetylglucosamine)-L-alanyl-D-glutamyl-meso-2,6-diaminopimeloyl-D-alanyl-D-alanine + UDP (R05032, EC 2.4.1.227). Catalysed by UDP-N-acetylglucosamine--N-acetylmuramyl-(pentapeptide) pyrophosphoryl-undecaprenol N-acetylglucosamine transferase: murG.
  UDP-N-acetyl-3-(1-carboxyvinyl)-D-glucosamine => UDP-N-acetylmuramate. UDP-N-acetylmuramate + NADP+ <=> UDP-N-acetyl-3-(1-carboxyvinyl)-D-glucosamine + NADPH + H+ (R03192, EC 1.3.1.98). Catalysed by UDP-N-acetylmuramate dehydrogenase: murB.
  D-Alanine <=> D-Alanyl-D-alanine. ATP + 2 D-Alanine <=> ADP + Orthophosphate + D-Alanyl-D-alanine (R01150, EC 6.3.2.4). Catalysed by D-alanine-D-alanine ligase: ddl (wYak_03700).
  trans,trans-Farnesyl diphosphate => di-trans,poly-cis-Undecaprenyl diphosphate. trans,trans-Farnesyl diphosphate + 8 Isopentenyl diphosphate <=> di-trans,poly-cis-Undecaprenyl diphosphate + 8 Diphosphate (R06447, EC 2.5.1.31). Catalysed by undecaprenyl diphosphate synthase: uppS (wYak_10440).

Other genes on the map
  ftsW (wYak_01460): Cell division protein FtsW, putative [K03588; EC 2.4.99.28]
  rodA (wYak_07960): Rod shape-determining protein RodA [K05837; EC 2.4.99.28]
  wYak_04630: Penicillin-binding protein [K05515; EC 3.4.16.4]
  wYak_11750: Penicillin-binding protein [K03587; EC 3.4.16.4]
  wYak_03680: D-alanyl-D-alanine carboxypeptidase [K07258; EC 3.4.16.4]
